Results_151015_negative_control_0.25_iMM904_NADcorrected_1127_FTHFLm_YPD (tlawrence3/Tasmanian-Devil): Glycerolipid metabolism
Organism: Saccharomyces cerevisiae S288C
4 reactions and 5 genes.
The model file names no subsystems; reactions are grouped by the subsystem or pathway that their identifiers have in BiGG, VMH, KEGG or MetaCyc, so a group may be only a fragment of its pathway.

- Glycerol + NADP+ -> Dihydroxyacetone + H + Nicotinamide adenine dinucleotide phosphate reduced in the cytosol. Glycerol dehydrogenase  NADP dependent (EC 1.1.1.156), encoded by GCY1.
- ATP + Dihydroxyacetone -> ADP + Dihydroxyacetone_phosphate + H in the cytosol. Dihydroxyacetone kinase (EC 2.7.1.29), encoded by DAK1 or DAK2.
- Dihydroxyacetone_phosphate + H + Nicotinamide adenine dinucleotide reduced -> Glycerol 3 phosphate + NAD+ in the mitochondrion. Glycerol 3 phosphate dehydrogenase  NAD   mitochondrial (EC 1.1.1.8, 1.1.1.94), encoded by GPD2.
- FAD + Glycerol 3 phosphate -> Dihydroxyacetone_phosphate + FADH2 in the mitochondrion. Glycerol 3 phosphate dehydrogenase  FAD   mitochondrial (EC 1.1.5.3, 1.1.99.5), encoded by GUT2.